noradrenaline and adrenaline degradation in Roseicyclus elongatus
Subsystem of Roseibacterium-elongatum (paromita98/RECONSTRUCTION-OF-GENOME-SCALE-METABOLIC-MODEL), a genome-scale metabolic model of Roseicyclus elongatus. It holds 41 reactions and 11 genes.

reaction | equation | compartment | EC | gene rule | PMID
rxn00196_c0: 2,5-dioxopentanoate:NADP+ 5-oxidoreductase | H2O + NADP + 2,5-Dioxopentanoate <-> 2 H+ + 2-Oxoglutarate + NADPH | cytosol | 1.2.1.3, 1.1.1.70 | NZ_CP004372_1_1262271_1260901 or NZ_CP004372_1_2198519_2197092 or NZ_CP004372_1_3537424_3536006 or NZ_CP004372_1_561584_560139 or NZ_CP004372_1_776110_774680 | -
rxn00543_c0: Ethanol:NAD+ oxidoreductase | NAD + Ethanol <-> H+ + NADH + Acetaldehyde | cytosol | 1.1.1.1 | - | -
rxn00506_c0: Acetaldehyde:NAD+ oxidoreductase | H2O + NAD + Acetaldehyde -> 2 H+ + NADH + Acetate | cytosol | 1.2.1.3, 1.1.1.70 | NZ_CP004372_1_1262271_1260901 or NZ_CP004372_1_1632638_1631514 or NZ_CP004372_1_2198519_2197092 or NZ_CP004372_1_3537424_3536006 or NZ_CP004372_1_561584_560139 or NZ_CP004372_1_776110_774680 | -
rxn00653_c0: 3-aminopropanal:NAD+ oxidoreductase | 2 H+ + NADH + beta-Alanine <-> H2O + NAD + 3-Aminopropanal | cytosol | 1.2.1.3, 1.1.1.70 | NZ_CP004372_1_1262271_1260901 or NZ_CP004372_1_1632638_1631514 or NZ_CP004372_1_2198519_2197092 or NZ_CP004372_1_3537424_3536006 or NZ_CP004372_1_561584_560139 or NZ_CP004372_1_776110_774680 | -
rxn00763_c0: Glycerol:NAD+ oxidoreductase | NAD + Glycerol <-> H+ + NADH + D-Glyceraldehyde | cytosol | 1.1.1.1 | - | -
rxn01286_c0: D-Glyceraldehyde:NAD+ oxidoreductase | H2O + NAD + D-Glyceraldehyde -> 2 H+ + NADH + Glycerate | cytosol | 1.2.1.3, 1.1.1.70 | NZ_CP004372_1_1262271_1260901 or NZ_CP004372_1_2198519_2197092 or NZ_CP004372_1_3537424_3536006 or NZ_CP004372_1_561584_560139 or NZ_CP004372_1_776110_774680 | -
rxn01459_c0: 4-Aminobutyraldehyde:NAD+ oxidoreductase | H2O + NADP + 4-Aminobutanal -> 2 H+ + NADPH + GABA | cytosol | 1.2.1.3, 1.1.1.70 | NZ_CP004372_1_1262271_1260901 or NZ_CP004372_1_2198519_2197092 or NZ_CP004372_1_3537424_3536006 or NZ_CP004372_1_561584_560139 or NZ_CP004372_1_776110_774680 | -
rxn01530_c0: Retinol:NAD+ oxidoreductase | NAD + Retinol <-> H+ + NADH + Retinal | cytosol | 1.1.1.105 | NZ_CP004372_1_1499462_1498662 | -
rxn01564_c0: Tryptamine:oxygen oxidoreductase(deaminating)(flavin-containing) | H2O + O2 + Tryptamine -> H2O2 + NH3 + Indoleacetaldehyde | cytosol | 1.4.3.22 | - | -
rxn01937_c0: Indole-3-acetaldehyde:NAD+ oxidoreductase | H2O + NAD + Indoleacetaldehyde <-> 2 H+ + NADH + Indoleacetate | cytosol | 1.2.1.3, 1.1.1.70 | NZ_CP004372_1_1262271_1260901 or NZ_CP004372_1_2198519_2197092 or NZ_CP004372_1_3537424_3536006 or NZ_CP004372_1_561584_560139 or NZ_CP004372_1_776110_774680 | -
rxn01710_c0: Propane-1,3-diol:NAD+ 1-oxidoreductase | H+ + NADH + Propanal <-> NAD + Optal | cytosol | 1.1.1.1 | - | -
rxn01851_c0: 4-aminobutanal:NAD+ 1-oxidoreductase | H2O + NAD + 4-Aminobutanal -> 2 H+ + NADH + GABA | cytosol | 1.2.1.3, 1.1.1.70 | NZ_CP004372_1_1262271_1260901 or NZ_CP004372_1_2198519_2197092 or NZ_CP004372_1_3537424_3536006 or NZ_CP004372_1_561584_560139 or NZ_CP004372_1_776110_774680 | -
rxn01902_c0: Phenylethylalcohol:NAD+ oxidoreductase | NAD + 2-phenylethanol <-> H+ + NADH + alpha-Tolualdehyde | cytosol | 1.1.1.1 | - | -
rxn02106_c0: 2-Propyn-1-al:NAD+ oxidoreductase | H2O + NAD + 2-Propyn-1-al <-> 2 H+ + NADH + Propynoate | cytosol | 1.2.1.3, 1.1.1.70 | NZ_CP004372_1_1262271_1260901 or NZ_CP004372_1_2198519_2197092 or NZ_CP004372_1_3537424_3536006 or NZ_CP004372_1_561584_560139 or NZ_CP004372_1_776110_774680 | -
rxn02122_c0: D-Glucuronolactone:NAD+ oxidoreductase | 2 H2O + NAD + Glucurone -> 3 H+ + NADH + D-Glucarate | cytosol | 1.2.1.3, 1.1.1.70 | NZ_CP004372_1_1262271_1260901 or NZ_CP004372_1_2198519_2197092 or NZ_CP004372_1_3537424_3536006 or NZ_CP004372_1_561584_560139 or NZ_CP004372_1_776110_774680 | -
rxn02350_c0: 4-Trimethylammoniobutanal:NAD+ 1-oxidoreductase | H2O + NAD + 4-Trimethylammoniobutanal <-> 2 H+ + NADH + gamma-butyrobetaine | cytosol | 1.2.1.47 | NZ_CP004372_1_1262271_1260901 or NZ_CP004372_1_1632611_1631493 or NZ_CP004372_1_2198498_2197077 or NZ_CP004372_1_3537403_3535997 or NZ_CP004372_1_561584_560139 or NZ_CP004372_1_776110_774680 | -
rxn02364_c0: 3,4-Dihydroxyphenylacetaldehyde:NAD+ oxidoreductase | H2O + NAD + Protocatechuatealdehyde <-> 2 H+ + NADH + Homoprotocatechuate | cytosol | 1.2.1.3, 1.1.1.70 | NZ_CP004372_1_1262271_1260901 or NZ_CP004372_1_1632638_1631514 or NZ_CP004372_1_2198519_2197092 or NZ_CP004372_1_3537424_3536006 or NZ_CP004372_1_561590_560148 or NZ_CP004372_1_776110_774680 | -
rxn02729_c0: (S)-Methylmalonate semialdehyde:NAD+ oxidoreductase | H2O + NAD + 3-Oxo-2-methylpropanoate <-> 2 H+ + NADH + Methylmalonate | cytosol | 1.2.1.3, 1.1.1.70 | NZ_CP004372_1_1262271_1260901 or NZ_CP004372_1_2198519_2197092 or NZ_CP004372_1_3537424_3536006 or NZ_CP004372_1_561584_560139 or NZ_CP004372_1_776110_774680 | -
rxn02853_c0: Imidazole acetaldehyde:NAD+ oxidoreductase | H2O + NAD + Imidazole acetaldehyde <-> 2 H+ + NADH + 4-Imidazoleacetate | cytosol | 1.2.1.3, 1.1.1.70 | NZ_CP004372_1_1262271_1260901 or NZ_CP004372_1_2198519_2197092 or NZ_CP004372_1_3537424_3536006 or NZ_CP004372_1_561584_560139 or NZ_CP004372_1_776110_774680 | -
rxn02996_c0: 4-Hydroxyphenylethanol:NAD+ oxidoreductase | NAD + Tyrosol <-> H+ + NADH + 4-Hydroxyphenylacetaldehyde | cytosol | 1.1.1.1 | - | -
rxn03282_c0: rxn03282 | NAD + 5beta-Cholestane-3alpha,7alpha,26-triol <-> H+ + NADH + 3alpha,7alpha-Dihydroxy-5beta-cholestan-26-al | cytosol | 1.1.1.1 | - | -
rxn03106_c0: 3alpha,7alpha-Dihydroxy-5beta-cholestan-26-al:NAD+ oxidoreductase | H2O + NAD + 3alpha,7alpha-Dihydroxy-5beta-cholestan-26-al <-> 2 H+ + NADH + 3alpha,7alpha-Dihydroxy-5beta-cholestanate | cytosol | 1.2.1.3, 1.1.1.70 | NZ_CP004372_1_1262271_1260901 or NZ_CP004372_1_2198519_2197092 or NZ_CP004372_1_3537424_3536006 or NZ_CP004372_1_561584_560139 or NZ_CP004372_1_776110_774680 | -
rxn03333_c0: 3,4-Dihydroxyphenylethyleneglycol:NAD+ oxidoreductase | NAD + 3,4-Dihydroxyphenylethyleneglycol <-> H+ + NADH + 3,4-Dihydroxymandelaldehyde | cytosol | 1.1.1.1 | - | -
rxn03335_c0: 3,4-Dihydroxymandelaldehyde:NAD+ oxidoreductase | H2O + NAD + 3,4-Dihydroxymandelaldehyde <-> 2 H+ + NADH + Dihydroxymandelic acid | cytosol | 1.2.1.3, 1.1.1.70 | NZ_CP004372_1_1262271_1260901 or NZ_CP004372_1_1632638_1631514 or NZ_CP004372_1_2198519_2197092 or NZ_CP004372_1_3537424_3536006 or NZ_CP004372_1_561584_560139 or NZ_CP004372_1_776110_774680 | -
rxn03343_c0: 3-Methoxy-4-hydroxyphenylglycolaldehyde:NAD+ oxidoreductase | H2O + NAD + 3-Methoxy-4-hydroxyphenylglycolaldehyde <-> 2 H+ + NADH + Vanillylmandelic acid | cytosol | 1.2.1.3, 1.1.1.70 | NZ_CP004372_1_1262271_1260901 or NZ_CP004372_1_1632638_1631514 or NZ_CP004372_1_2198519_2197092 or NZ_CP004372_1_3537424_3536006 or NZ_CP004372_1_561584_560139 or NZ_CP004372_1_776110_774680 | -
rxn03354_c0: 5-Hydroxyindoleacetaldehyde:NAD+ oxidoreductase | H2O + NAD + 5-Hydroxyindoleacetaldehyde <-> 2 H+ + NADH + 5-Hydroxyindoleacetate | cytosol | 1.2.1.3, 1.1.1.70 | NZ_CP004372_1_1262271_1260901 or NZ_CP004372_1_2198519_2197092 or NZ_CP004372_1_3537424_3536006 or NZ_CP004372_1_561584_560139 or NZ_CP004372_1_776110_774680 | -
rxn03423_c0: N4-Acetylaminobutanal:NAD+ oxidoreductase | H2O + NAD + N4-Acetylaminobutanal <-> 2 H+ + NADH + 4-Acetamidobutanoate | cytosol | 1.2.1.3, 1.1.1.70 | NZ_CP004372_1_1262271_1260901 or NZ_CP004372_1_2198519_2197092 or NZ_CP004372_1_3537424_3536006 or NZ_CP004372_1_561584_560139 or NZ_CP004372_1_776110_774680 | -
rxn03598_c0: Chloroacetaldehyde:NAD+ oxidoreductase | H2O + NAD + 2-Chloroethanal <-> 2 H+ + NADH + Chloroacetic acid | cytosol | 1.2.1.3, 1.1.1.70 | NZ_CP004372_1_1262271_1260901 or NZ_CP004372_1_2198519_2197092 or NZ_CP004372_1_3537424_3536006 or NZ_CP004372_1_561584_560139 or NZ_CP004372_1_776110_774680 | -
rxn03955_c0: 3-Methylbutanol:NAD(P) oxidoreductase | NAD + Isoamyl alcohol <-> H+ + NADH + 3-Methylbutanal | cytosol | 1.1.1.1 | - | -
rxn04234_c0: Aldehyde:NAD+ oxidoreductase | H2O + NAD + Perillaldehyde <-> 2 H+ + NADH + Perillic acid | cytosol | 1.2.1.3, 1.1.1.70 | NZ_CP004372_1_1262271_1260901 or NZ_CP004372_1_2198519_2197092 or NZ_CP004372_1_3537424_3536006 or NZ_CP004372_1_561584_560139 or NZ_CP004372_1_776110_774680 | -
rxn04726_c0: 1-hydroxymethylnaphthalene:NAD+ oxidoreductase | NAD + 1-Naphthalenemethanol <-> H+ + NADH + 1-Naphthaldehyde | cytosol | 1.1.1.1 | - | -
rxn04736_c0: (2-naphthyl)methanol:NAD+ oxidoreductase | NAD + (2-Naphthyl)methanol <-> H+ + NADH + 2-Naphthaldehyde | cytosol | 1.1.1.1 | - | -
rxn04908_c0: Trichloroethanol:NAD+ oxidoreductase | H+ + NADH + Chloral hydrate -> H2O + NAD + Trichloroethanol | cytosol | 1.1.1.1 | - | -
rxn09975_c0: 1-octanal dehydrogenase (NAD+) | H2O + NAD + octanal <-> 2 H+ + NADH + octanoate | cytosol | 1.2.1.3, 1.1.1.70 | NZ_CP004372_1_1262271_1260901 or NZ_CP004372_1_2198519_2197092 or NZ_CP004372_1_3537424_3536006 or NZ_CP004372_1_561584_560139 or NZ_CP004372_1_776110_774680 | -
rxn19124_c0: fatty aldehyde dehydrogenase | H2O + NAD + 1-Octanal <-> 2 H+ + NADH + octanoate | cytosol | 1.2.1.3, 1.1.1.70 | NZ_CP004372_1_1262271_1260901 or NZ_CP004372_1_2198519_2197092 or NZ_CP004372_1_3537424_3536006 or NZ_CP004372_1_561584_560139 or NZ_CP004372_1_776110_774680 | -
rxn11809_c0: alcophosphamide:NAD+ oxidoreductase | H+ + NADH + Aldophosphamide <-> NAD + Alcophosphamide | cytosol | 1.1.1.1 | - | -
rxn11834_c0: 2-phenyl-1,3-propanediol monocarbamate:NAD+ oxidoreductase | NAD + 2-Phenyl-1,3-propanediol monocarbamate <-> H+ + NADH + 3-Carbamoyl-2-phenylpropionaldehyde | cytosol | 1.1.1.1 | - | -
rxn11838_c0: 4-hydroxy-5-phenyltetrahydro-1,3-oxazin-2-one:NAD+ oxidoreductase | NAD + 4-Hydroxy-5-phenyltetrahydro-1,3-oxazin-2-one <-> H+ + NADH + 5-Phenyl-1,3-oxazinane-2,4-dione | cytosol | 1.1.1.1 | - | -
rxn14054_c0: trans-3-Chloro-2-propene-1-ol:NAD+ oxidoreductase | NAD + trans-3-Chloro-2-propene-1-ol <-> H+ + NADH + 3-Chloroallyl aldehyde | cytosol | 1.1.1.1 | - | -
rxn14089_c0: cis-3-Chloro-2-propene-1-ol:NAD+ oxidoreductase | NAD + cis-3-Chloro-2-propene-1-ol <-> H+ + NADH + cis-3-Chloroallyl aldehyde | cytosol | 1.1.1.1 | - | -
rxn33160_c0: 3-Butyn-1-al:NAD+ oxidoreductase | H2O + NAD + 3-Butyn-1-al <-> 2 H+ + NADH + 3-Butynoate | cytosol | 1.2.1.3, 1.1.1.70 | NZ_CP004372_1_1262271_1260901 or NZ_CP004372_1_2198519_2197092 or NZ_CP004372_1_3537424_3536006 or NZ_CP004372_1_561584_560139 or NZ_CP004372_1_776110_774680 | -